Citric acid cycle in Mycobacterium abscessus 5S 1212
Subsystem of AGORA2 Mycobacterium abscessus 5S 1212, a genome-scale metabolic model of Mycobacterium abscessus 5S 1212, version 2.01. It holds 23 reactions and 28 genes.
Reactions are grouped by the subsystem they have in other AGORA2 strains.

1. aconitase (half-reaction A, Citrate hydro-lyase) (ACONTa), EC 4.2.1.3
   Citrate <-> cis-Aconitate + Water  (cytoplasm)
   Genes: HJ86_RS03180 and HJ86_RS03180

2. aconitase (half-reaction B, Isocitrate hydro-lyase) (ACONTb), EC 4.2.1.3
   cis-Aconitate + Water <-> Isocitrate  (cytoplasm)
   Genes: HJ86_RS03180 and HJ86_RS03180

3. Isocitrate Dehydrogenase (NADP) (ICDHy), EC 1.1.1.42
   Isocitrate + Nicotinamide adenine dinucleotide phosphate -> 2-Oxoglutarate + Carbon dioxide + Nicotinamide adenine dinucleotide phosphate - reduced  (cytoplasm)
   Genes: 1001733.3.2677_10.peg or 1001733.3.2677_10.peg

4. 2-oxoglutarate synthase (rev) (OOR2r), EC 1.2.7.3
   Carbon dioxide + Reduced ferredoxin + Succinyl-CoA <-> 2-Oxoglutarate + Coenzyme A + Oxidized ferredoxin + proton  (cytoplasm)
   Genes: 1001733.3.983_14.peg or 1001733.3.984_15.peg

5. 2-oxoglutarate dehydrogenase (r0163c), EC 1.2.4.2
   2-Oxoglutarate + proton + Thiamine diphosphate -> 3-Carboxy-1-hydroxypropyl-ThPP + Carbon dioxide  (cytoplasm)
   Genes: 1001733.3.764_11.peg

6. 3-Carboxy-1-hydroxypropyl-ThPP:lipoamide (3CARLPDH), EC 1.2.4.2
   3-Carboxy-1-hydroxypropyl-ThPP + lipoamide <-> S-Succinyldihydrolipoamide + Thiamine diphosphate  (cytoplasm)
   Genes: 1001733.3.764_11.peg

7. Isocitrate lyase (ICL), EC 4.1.3.1
   Isocitrate -> glyoxylate + Succinate  (cytoplasm)
   Genes: 1001733.3.3163_41.peg

8. succinate dehydrogenase (SUCD1i)
   Flavin adenine dinucleotide oxidized + Succinate -> Flavin adenine dinucleotide reduced + Fumarate  (cytoplasm)
   Genes: HJ86_RS12380 or HJ86_RS12375 or ((HJ86_RS08560 or HJ86_RS12370) and unknown gene and (HJ86_RS08555 or HJ86_RS12365))

9. fumarate reductase (FRD2), EC 1.3.99.1
   Fumarate + Menaquinol 8 -> Menaquinone 8 + Succinate  (cytoplasm)
   Genes: 1001733.3.2667_22.peg or 1001733.3.2668_23.peg or 1001733.3.3466_22.peg or 1001733.3.3467_23.peg

10. Malate dehydrogenase (menaquinone 8 as acceptor) (MDH3), EC 1.1.5.4
   L-malate + Menaquinone 8 -> Menaquinol 8 + Oxaloacetate  (cytoplasm)
   Genes: 1001733.3.2060_40.peg or 1001733.3.4612_40.peg

11. Oxaloacetate synthase, reversible (OAASr), EC 2.3.3.1, 2.3.3.3, 4.1.3.7
   Citrate + Coenzyme A + proton <-> Acetyl-CoA + Water + Oxaloacetate  (cytoplasm)
   Genes: 1001733.3.232.peg or 1001733.3.244.peg

12. phosphoenolpyruvate carboxykinase (PPCKr), EC 4.1.1.49
   ATP + Oxaloacetate <-> ADP + Carbon dioxide + Phosphoenolpyruvate  (cytoplasm)

13. succinate dehydrogenase (irreversible) (menaquinone8) (SUCDimq)
   Menaquinone 8 + Succinate -> Fumarate + Menaquinol 8  (cytoplasm)
   Genes: 1001733.3.2665_29.peg or 1001733.3.2666_33.peg

14. fumarate reductase (FRD3), EC 1.3.99.1
   2-Demethylmenaquinol 8 + Fumarate -> 2-Demethylmenaquinone 8 + Succinate  (cytoplasm)
   Genes: 1001733.3.2667_22.peg or 1001733.3.2668_23.peg or 1001733.3.3466_22.peg or 1001733.3.3467_23.peg

15. succinate dehydrogenase (irreversible) (SUCDi), EC 1.3.5.2
   Ubiquinone-8 + Succinate -> Fumarate + Ubiquinol-8  (cytoplasm)
   Genes: 1001733.3.2665_29.peg or 1001733.3.2666_33.peg

16. fumarate reductase (FRD7), EC 1.3.99.1
   Fumarate + Ubiquinol-8 -> Ubiquinone-8 + Succinate  (cytoplasm)

17. succinyl-CoA synthetase (ADP-forming) (SUCOAS), EC 6.2.1.5
   ATP + Coenzyme A + Succinate <-> ADP + hydrogenphosphate + Succinyl-CoA  (cytoplasm)
   Genes: 1001733.3.451_21.peg or 1001733.3.452_20.peg

18. succinyl-CoA:enzyme N6-(dihydrolipoyl)lysine S-succinyltransferase, irreversible (r0556ci)
   dihydrolipoamide + Succinyl-CoA -> S-Succinyldihydrolipoamide + Coenzyme A  (cytoplasm)
   Genes: 1001733.3.764_11.peg

19. Fumarase (FUM), EC 4.2.1.2
   Fumarate + Water <-> L-malate  (cytoplasm)
   Genes: 1001733.3.628_36.peg

20. (S)-Malate:FAD oxidoreductase, irreversible (MALFADOi)
   Flavin adenine dinucleotide oxidized + L-malate -> Flavin adenine dinucleotide reduced + Oxaloacetate  (cytoplasm)
   Genes: HJ86_RS02945 or HJ86_RS15275

21. Malate dehydrogenase (ubiquinone 8 as acceptor) (MDH2), EC 1.1.5.4
   L-malate + Ubiquinone-8 -> Oxaloacetate + Ubiquinol-8  (cytoplasm)
   Genes: 1001733.3.2060_40.peg or 1001733.3.4612_40.peg

22. malic enzyme (NAD) (ME1), EC 1.1.1.38
   L-malate + Nicotinamide adenine dinucleotide -> Carbon dioxide + Nicotinamide adenine dinucleotide - reduced + Pyruvate  (cytoplasm)
   Genes: HJ86_RS21665

23. succinate dehyrdogenase (SUCD4), EC 1.3.99.1
   Flavin adenine dinucleotide reduced + Ubiquinone-8 <-> Flavin adenine dinucleotide oxidized + Ubiquinol-8  (cytoplasm)
   Genes: ((HJ86_RS12365 or HJ86_RS08555) and (HJ86_RS12370 or HJ86_RS08560)) or HJ86_RS12380 or HJ86_RS12375

Genes: 1001733.3.764_11.peg, HJ86_RS03180, 1001733.3.2667_22.peg, 1001733.3.2668_23.peg, 1001733.3.3466_22.peg, 1001733.3.3467_23.peg, 1001733.3.628_36.peg, 1001733.3.2677_10.peg, 1001733.3.3163_41.peg, HJ86_RS02945, HJ86_RS15275, 1001733.3.2060_40.peg, 1001733.3.4612_40.peg, HJ86_RS21665, 1001733.3.232.peg, 1001733.3.244.peg, 1001733.3.983_14.peg, 1001733.3.984_15.peg, HJ86_RS12380, HJ86_RS12375, HJ86_RS08560, HJ86_RS12370, HJ86_RS08555, HJ86_RS12365, 1001733.3.2665_29.peg, 1001733.3.2666_33.peg, 1001733.3.451_21.peg, 1001733.3.452_20.peg